Transport in an organism or community that the file does not name
Subsystem of FSW8-bin-2_model_KBase_model (celawson87/reverseEcology), a genome-scale metabolic model of an organism or community that the file does not name. It holds 53 reactions and 43 genes.
The model file names no subsystems; reactions are grouped by the subsystem or pathway that their identifiers have in BiGG, VMH, KEGG or MetaCyc, so a group may be only a fragment of its pathway.

1. hydrogenase (ubiquinone-8: 2 protons) (rxn10118_c0), EC 1.18.99.1
   2 H+ [cytosol_0] + H2 [cytosol_0] + Ubiquinone-8 [cytosol_0] => 2 H+ [extracellular_0] + Ubiquinol-8 [cytosol_0]
   Genes: FSW8-bin-2.genome.CDS.1397

2. D xylose transport via ABC system (rxn05167_c0)
   H2O [cytosol_0] + ATP [cytosol_0] + Xylose [extracellular_0] => ADP [cytosol_0] + Phosphate [cytosol_0] + H+ [cytosol_0] + Xylose [cytosol_0]
   Genes: (FSW8-bin-2.genome.CDS.1681) and (FSW8-bin-2.genome.CDS.1682)

3. oligopeptide transporting ATPase (rxn05542_c0), EC 3.6.3.23, 3.A.1.5.-
   H2O [cytosol_0] + ATP [cytosol_0] + L-alanylglycine [extracellular_0] => ADP [cytosol_0] + Phosphate [cytosol_0] + H+ [cytosol_0] + L-alanylglycine [cytosol_0]
   Genes: FSW8-bin-2.genome.CDS.1660

4. Dipeptide transport via ABC system (ala-thr) (rxn05545_c0), EC 3.A.1.5.-
   H2O [cytosol_0] + ATP [cytosol_0] + ala-L-Thr-L [extracellular_0] => ADP [cytosol_0] + Phosphate [cytosol_0] + H+ [cytosol_0] + ala-L-Thr-L [cytosol_0]
   Genes: FSW8-bin-2.genome.CDS.1660

5. Dipeptide transport via ABC system (ala-glu) (rxn05541_c0), EC 3.A.1.5.-
   H2O [cytosol_0] + ATP [cytosol_0] + ala-L-glu-L [extracellular_0] => ADP [cytosol_0] + Phosphate [cytosol_0] + H+ [cytosol_0] + ala-L-glu-L [cytosol_0]
   Genes: FSW8-bin-2.genome.CDS.1660

6. H2Ot5 (rxn05319_c0)
   H2O [cytosol_0] => H2O [extracellular_0]
   Genes: unknown gene

7. NAD(P) transhydrogenase (rxn10125_c0), EC 1.6.1.1
   NADH [cytosol_0] + NADP [cytosol_0] + 2 H+ [extracellular_0] <=> NAD [cytosol_0] + NADPH [cytosol_0] + 2 H+ [cytosol_0]
   Genes: (FSW8-bin-2.genome.CDS.1414 or FSW8-bin-2.genome.CDS.1415) and (FSW8-bin-2.genome.CDS.1413)

8. nonpolar amino acid transporting ATPase (rxn05161_c0), EC 3.6.3.22
   H2O [cytosol_0] + ATP [cytosol_0] + L-Leucine [extracellular_0] => ADP [cytosol_0] + Phosphate [cytosol_0] + H+ [cytosol_0] + L-Leucine [cytosol_0]
   Genes: ((FSW8-bin-2.genome.CDS.1565 or FSW8-bin-2.genome.CDS.1808)) or ((FSW8-bin-2.genome.CDS.1806 or FSW8-bin-2.genome.CDS.1567)) or ((FSW8-bin-2.genome.CDS.1566 or FSW8-bin-2.genome.CDS.1809)) or ((FSW8-bin-2.genome.CDS.1807 or FSW8-bin-2.genome.CDS.1568))

9. oligopeptide transporting ATPase (rxn05539_c0), EC 3.6.3.23, 3.A.1.5.-
   H2O [cytosol_0] + ATP [cytosol_0] + Cys-Gly [extracellular_0] => ADP [cytosol_0] + Phosphate [cytosol_0] + H+ [cytosol_0] + Cys-Gly [cytosol_0]
   Genes: FSW8-bin-2.genome.CDS.1660

10. Ammonia transport via diffusion (rxn05466_c0)
   NH3 [extracellular_0] <=> NH3 [cytosol_0]
   Genes: FSW8-bin-2.genome.CDS.2412

11. nickel transport via ABC system (rxn05174_c0), EC 3.6.3.24, 7.2.2.i
   H2O [cytosol_0] + ATP [cytosol_0] + Ni2+ [extracellular_0] => ADP [cytosol_0] + Phosphate [cytosol_0] + H+ [cytosol_0] + Ni2+ [cytosol_0]
   Genes: FSW8-bin-2.genome.CDS.2375

12. oligopeptide transporting ATPase (rxn05535_c0), EC 3.6.3.23, 3.A.1.5.-
   H2O [cytosol_0] + ATP [cytosol_0] + Gly-Met [extracellular_0] => ADP [cytosol_0] + Phosphate [cytosol_0] + H+ [cytosol_0] + Gly-Met [cytosol_0]
   Genes: FSW8-bin-2.genome.CDS.1660

13. phosphate transporting ATPase (rxn05145_c0), EC 3.6.3.27, 3.A.1.7.-, 7.3.2.1
   H2O [cytosol_0] + ATP [cytosol_0] + Phosphate [extracellular_0] <=> ADP [cytosol_0] + 2 Phosphate [cytosol_0] + H+ [cytosol_0]
   Genes: (FSW8-bin-2.genome.CDS.1911) and (FSW8-bin-2.genome.CDS.1910) and (FSW8-bin-2.genome.CDS.1909) and (FSW8-bin-2.genome.CDS.1912)

14. cytochrome oxidase bo3 (ubiquinol-8: 2.5 protons) (rxn10113_c0)
   0.5 O2 [cytosol_0] + 2.5 H+ [cytosol_0] + Ubiquinol-8 [cytosol_0] => H2O [cytosol_0] + 2.5 H+ [extracellular_0] + Ubiquinone-8 [cytosol_0]
   Genes: ((FSW8-bin-2.genome.CDS.1397) and (FSW8-bin-2.genome.CDS.1396)) or ((FSW8-bin-2.genome.CDS.2342) and (FSW8-bin-2.genome.CDS.2343)) or ((FSW8-bin-2.genome.CDS.1395))

15. oligopeptide transporting ATPase (rxn05533_c0), EC 3.6.3.23, 3.A.1.5.-
   H2O [cytosol_0] + ATP [cytosol_0] + ala-L-asp-L [extracellular_0] => ADP [cytosol_0] + Phosphate [cytosol_0] + H+ [cytosol_0] + ala-L-asp-L [cytosol_0]
   Genes: FSW8-bin-2.genome.CDS.1660

16. Gly-Phe ABC transporters (rxn12850_c0), EC 3.A.1.5.-
   H2O [cytosol_0] + ATP [cytosol_0] + Gly-Phe [extracellular_0] => ADP [cytosol_0] + Phosphate [cytosol_0] + H+ [cytosol_0] + Gly-Phe [cytosol_0]
   Genes: FSW8-bin-2.genome.CDS.1660

17. spermidine transport via ABC system (rxn05175_c0), EC 3.6.3.31
   H2O [cytosol_0] + ATP [cytosol_0] + Spermidine [extracellular_0] => ADP [cytosol_0] + Phosphate [cytosol_0] + H+ [cytosol_0] + Spermidine [cytosol_0]
   Genes: FSW8-bin-2.genome.CDS.1783

18. Gly-Cys ABC transporters (rxn12848_c0), EC 3.A.1.5.-
   H2O [cytosol_0] + ATP [cytosol_0] + Gly-Cys [extracellular_0] => ADP [cytosol_0] + Phosphate [cytosol_0] + H+ [cytosol_0] + Gly-Cys [cytosol_0]
   Genes: FSW8-bin-2.genome.CDS.1660

19. putrescine transport via ABC system (rxn05163_c0), EC 3.6.3.31
   H2O [cytosol_0] + ATP [cytosol_0] + Putrescine [extracellular_0] => ADP [cytosol_0] + Phosphate [cytosol_0] + H+ [cytosol_0] + Putrescine [cytosol_0]
   Genes: FSW8-bin-2.genome.CDS.1783

20. oligopeptide transporting ATPase (rxn05547_c0), EC 3.6.3.23, 3.A.1.5.-
   H2O [cytosol_0] + ATP [cytosol_0] + Gly-Gln [extracellular_0] => ADP [cytosol_0] + Phosphate [cytosol_0] + H+ [cytosol_0] + Gly-Gln [cytosol_0]
   Genes: FSW8-bin-2.genome.CDS.1660

21. allantoin transport in via proton symport (rxn05682_c0)
   H+ [extracellular_0] + Allantoin [extracellular_0] <=> H+ [cytosol_0] + Allantoin [cytosol_0]
   Genes: FSW8-bin-2.genome.CDS.1776 or FSW8-bin-2.genome.CDS.1711

22. ATP phosphohydrolase disaccharide importing (rxn05608_c0), EC 3.6.3.18
   H2O [cytosol_0] + ATP [cytosol_0] + Amylotriose [extracellular_0] => ADP [cytosol_0] + Phosphate [cytosol_0] + H+ [cytosol_0] + Amylotriose [cytosol_0]
   Genes: FSW8-bin-2.genome.CDS.1697

23. cytosine transport in via proton symport (rxn05527_c0)
   H+ [extracellular_0] + Cytosine [extracellular_0] <=> H+ [cytosol_0] + Cytosine [cytosol_0]
   Genes: FSW8-bin-2.genome.CDS.1776 or FSW8-bin-2.genome.CDS.1711

24. Mg2 importing ATPase (rxn10571_c0), EC 3.6.3.2, 7.2.2.m
   H2O [cytosol_0] + ATP [cytosol_0] + Mg [extracellular_0] => ADP [cytosol_0] + Phosphate [cytosol_0] + H+ [cytosol_0] + Mg [cytosol_0]
   Genes: unknown gene

25. Thiamine transporter (rxn09657_c0)
   H+ [extracellular_0] + Thiamin [extracellular_0] <=> H+ [cytosol_0] + Thiamin [cytosol_0]
   Genes: FSW8-bin-2.genome.CDS.1711 or FSW8-bin-2.genome.CDS.1776

26. monosaccharide transporting ATPase (rxn05549_c0), EC 3.6.3.17
   H2O [cytosol_0] + ATP [cytosol_0] + Thyminose [extracellular_0] => ADP [cytosol_0] + Phosphate [cytosol_0] + H+ [cytosol_0] + Thyminose [cytosol_0]
   Genes: (FSW8-bin-2.genome.CDS.2212) and (FSW8-bin-2.genome.CDS.2213 or FSW8-bin-2.genome.CDS.2378)

27. Maltose-ABC transport (rxn05170_c0), EC 3.6.3.18, 3.6.3.19, 3.A.1.1.-
   H2O [cytosol_0] + ATP [cytosol_0] + Maltose [extracellular_0] => ADP [cytosol_0] + Phosphate [cytosol_0] + H+ [cytosol_0] + Maltose [cytosol_0]
   Genes: FSW8-bin-2.genome.CDS.1697

28. Gly-Try ABC transporters (rxn12851_c0), EC 3.A.1.5.-
   H2O [cytosol_0] + ATP [cytosol_0] + Gly-Tyr [extracellular_0] => ADP [cytosol_0] + Phosphate [cytosol_0] + H+ [cytosol_0] + Gly-Tyr [cytosol_0]
   Genes: FSW8-bin-2.genome.CDS.1660

29. ATP phosphohydrolase ferric ion transporting (rxn05195_c0), EC 3.6.3.30, 7.2.2.e
   H2O [cytosol_0] + ATP [cytosol_0] + fe3 [extracellular_0] => ADP [cytosol_0] + Phosphate [cytosol_0] + H+ [cytosol_0] + fe3 [cytosol_0]
   Genes: unknown gene

30. manganese transport in via proton symport (rxn05618_c0), EC 2.A.55.-.-
   Mn2+ [extracellular_0] + H+ [extracellular_0] => Mn2+ [cytosol_0] + H+ [cytosol_0]
   Genes: FSW8-bin-2.genome.CDS.2472

31. oligopeptide transporting ATPase (rxn05544_c0), EC 3.6.3.23, 3.A.1.5.-
   H2O [cytosol_0] + ATP [cytosol_0] + Ala-Leu [extracellular_0] => ADP [cytosol_0] + Phosphate [cytosol_0] + H+ [cytosol_0] + Ala-Leu [cytosol_0]
   Genes: FSW8-bin-2.genome.CDS.1660

32. oligopeptide transporting ATPase (rxn05537_c0), EC 3.6.3.23
   H2O [cytosol_0] + ATP [cytosol_0] + gly-asp-L [extracellular_0] => ADP [cytosol_0] + Phosphate [cytosol_0] + H+ [cytosol_0] + gly-asp-L [cytosol_0]
   Genes: FSW8-bin-2.genome.CDS.1660

33. cytochrome oxidase bd (menaquinol-8: 2 protons) (rxn10806_c0)
   0.5 O2 [cytosol_0] + 2 H+ [cytosol_0] + Menaquinol 8 [cytosol_0] => H2O [cytosol_0] + 2 H+ [extracellular_0] + Menaquinone 8 [cytosol_0]
   Genes: ((FSW8-bin-2.genome.CDS.2343)) or ((FSW8-bin-2.genome.CDS.1397)) or ((FSW8-bin-2.genome.CDS.2342)) or ((FSW8-bin-2.genome.CDS.1396))

34. Dipeptide transport via ABC system (gly-pro-L) (rxn05538_c0), EC 3.A.1.5.-
   H2O [cytosol_0] + ATP [cytosol_0] + gly-pro-L [extracellular_0] => ADP [cytosol_0] + Phosphate [cytosol_0] + H+ [cytosol_0] + gly-pro-L [cytosol_0]
   Genes: FSW8-bin-2.genome.CDS.1660

35. cytochrome-c oxidase (H+/e- = 2) (rxn10043_c0), EC 1.9.3.1
   0.5 O2 [cytosol_0] + 6 H+ [cytosol_0] + 2 Cytochrome c2+ [cytosol_0] <=> H2O [cytosol_0] + 4 H+ [extracellular_0] + 2 Cytochrome c3+ [cytosol_0]
   Genes: (FSW8-bin-2.genome.CDS.2346 or FSW8-bin-2.genome.CDS.1717) and (FSW8-bin-2.genome.CDS.2340) and (FSW8-bin-2.genome.CDS.1718 or FSW8-bin-2.genome.CDS.2347)

36. maltohexaose transport via ABC system (rxn10174_c0)
   H2O [cytosol_0] + ATP [cytosol_0] + Maltohexaose [extracellular_0] => ADP [cytosol_0] + Phosphate [cytosol_0] + H+ [cytosol_0] + Maltohexaose [cytosol_0]
   Genes: FSW8-bin-2.genome.CDS.1697

37. Gly-Leu ABC transporters (rxn12849_c0), EC 3.A.1.5.-
   H2O [cytosol_0] + ATP [cytosol_0] + Gly-Leu [extracellular_0] => ADP [cytosol_0] + Phosphate [cytosol_0] + H+ [cytosol_0] + Gly-Leu [cytosol_0]
   Genes: FSW8-bin-2.genome.CDS.1660

38. nonpolar amino acid transporting ATPase (rxn05179_c0), EC 3.6.3.22
   H2O [cytosol_0] + ATP [cytosol_0] + L-Isoleucine [extracellular_0] => ADP [cytosol_0] + Phosphate [cytosol_0] + H+ [cytosol_0] + L-Isoleucine [cytosol_0]
   Genes: ((FSW8-bin-2.genome.CDS.1808 or FSW8-bin-2.genome.CDS.1565)) or ((FSW8-bin-2.genome.CDS.1806 or FSW8-bin-2.genome.CDS.1567)) or ((FSW8-bin-2.genome.CDS.1809 or FSW8-bin-2.genome.CDS.1566)) or ((FSW8-bin-2.genome.CDS.1568 or FSW8-bin-2.genome.CDS.1807))

39. Biotin ABC transporter (rxn05223_c0)
   H2O [cytosol_0] + ATP [cytosol_0] + BIOT [extracellular_0] => ADP [cytosol_0] + Phosphate [cytosol_0] + H+ [cytosol_0] + BIOT [cytosol_0]
   Genes: FSW8-bin-2.genome.CDS.1771

40. potassium transport out via proton antiport (rxn05596_c0), EC 2.A.37.-.-
   H+ [extracellular_0] + K+ [cytosol_0] <=> H+ [cytosol_0] + K+ [extracellular_0]
   Genes: FSW8-bin-2.genome.CDS.2398 or FSW8-bin-2.genome.CDS.2399

41. O2 transport via diffusion (rxn05468_c0)
   O2 [extracellular_0] <=> O2 [cytosol_0]
   Genes: unknown gene

42. Dipeptide transport via ABC system (gly-glu) (rxn05534_c0)
   H2O [cytosol_0] + ATP [cytosol_0] + gly-glu-L [extracellular_0] => ADP [cytosol_0] + Phosphate [cytosol_0] + H+ [cytosol_0] + gly-glu-L [cytosol_0]
   Genes: FSW8-bin-2.genome.CDS.1660

43. oligopeptide transporting ATPase (rxn05540_c0), EC 3.6.3.23, 3.A.1.5.-
   H2O [cytosol_0] + ATP [cytosol_0] + Ala-Gln [extracellular_0] => ADP [cytosol_0] + Phosphate [cytosol_0] + H+ [cytosol_0] + Ala-Gln [cytosol_0]
   Genes: FSW8-bin-2.genome.CDS.1660

44. Uracil permease (rxn05197_c0), EC 2.A.40.-.-
   H+ [extracellular_0] + Uracil [extracellular_0] <=> H+ [cytosol_0] + Uracil [cytosol_0]
   Genes: FSW8-bin-2.genome.CDS.1776 or FSW8-bin-2.genome.CDS.1711

45. Dipeptide transport via ABC system (met-ala) (rxn05536_c0), EC 3.A.1.5.-
   H2O [cytosol_0] + ATP [cytosol_0] + met-L-ala-L [extracellular_0] => ADP [cytosol_0] + Phosphate [cytosol_0] + H+ [cytosol_0] + met-L-ala-L [cytosol_0]
   Genes: FSW8-bin-2.genome.CDS.1660

46. nonpolar amino acid transporting ATPase (rxn05168_c0), EC 3.6.3.22
   H2O [cytosol_0] + ATP [cytosol_0] + L-Valine [extracellular_0] => ADP [cytosol_0] + Phosphate [cytosol_0] + H+ [cytosol_0] + L-Valine [cytosol_0]
   Genes: ((FSW8-bin-2.genome.CDS.1565 or FSW8-bin-2.genome.CDS.1808)) or ((FSW8-bin-2.genome.CDS.1567 or FSW8-bin-2.genome.CDS.1806)) or ((FSW8-bin-2.genome.CDS.1809 or FSW8-bin-2.genome.CDS.1566)) or ((FSW8-bin-2.genome.CDS.1568 or FSW8-bin-2.genome.CDS.1807))

47. Dipeptide transport via ABC system (gly-asn) (rxn05546_c0), EC 3.A.1.5.-
   H2O [cytosol_0] + ATP [cytosol_0] + gly-asn-L [extracellular_0] => ADP [cytosol_0] + Phosphate [cytosol_0] + H+ [cytosol_0] + gly-asn-L [cytosol_0]
   Genes: FSW8-bin-2.genome.CDS.1660

48. Potassium uptake (rxn05206_c0), EC 1.A.1.-.-
   K+ [extracellular_0] <=> K+ [cytosol_0]
   Genes: FSW8-bin-2.genome.CDS.1916

49. oligopeptide transporting ATPase (rxn05543_c0), EC 3.6.3.23, 3.A.1.5.-
   H2O [cytosol_0] + ATP [cytosol_0] + Ala-His [extracellular_0] => ADP [cytosol_0] + Phosphate [cytosol_0] + H+ [cytosol_0] + Ala-His [cytosol_0]
   Genes: FSW8-bin-2.genome.CDS.1660

50. thiamine transport via ABC system (rxn05177_c0), EC 7.6.2.p
   H2O [cytosol_0] + ATP [cytosol_0] + Thiamin [extracellular_0] => ADP [cytosol_0] + Phosphate [cytosol_0] + H+ [cytosol_0] + Thiamin [cytosol_0]
   Genes: FSW8-bin-2.genome.CDS.1887

51. CO2 transporter via diffusion (rxn05467_c0)
   CO2 [extracellular_0] <=> CO2 [cytosol_0]
   Genes: unknown gene

52. monosaccharide transporting ATPase (rxn05160_c0), EC 3.6.3.17
   H2O [cytosol_0] + ATP [cytosol_0] + D-Ribose [extracellular_0] => ADP [cytosol_0] + Phosphate [cytosol_0] + H+ [cytosol_0] + D-Ribose [cytosol_0]
   Genes: (FSW8-bin-2.genome.CDS.2212) and (FSW8-bin-2.genome.CDS.2213 or FSW8-bin-2.genome.CDS.2378)

53. D-ribose transport out via ABC system (rxn05644_c0), EC 3.A.1.2.-
   H2O [cytosol_0] + ATP [cytosol_0] + D-Ribose [cytosol_0] => ADP [cytosol_0] + Phosphate [cytosol_0] + H+ [cytosol_0] + D-Ribose [extracellular_0]
   Genes: (FSW8-bin-2.genome.CDS.2378 or FSW8-bin-2.genome.CDS.2213) and (FSW8-bin-2.genome.CDS.2212)